Exchange and demand reactions in an organism or community that the file does not name
Subsystem of SRR9220328.asm1 (Gibbons-Lab/2021_microbiome_course_data), a genome-scale metabolic model of an organism or community that the file does not name. It holds 248 reactions.

Boundary reactions, cytosol, leaves the system: 4-Hydroxy-benzyl alcohol; 4-hydroxy-5-methyl-3(2H)-furanone; Lipoate (protein bound); Molybdate.

Boundary reactions, extracellular space, both ways: (S)-Propane-1,2-diol; 1,4-alpha-D-glucan; 2',3'-Cyclic AMP; 2',3'-Cyclic CMP; 2',3'-Cyclic GMP; 2',3'-Cyclic UMP; 2 hydroxy 3 methyl butanoate; 2 hydroxy 3 methyl pentanoate; 2 Hydroxymethyl phenol; 2 methylpropanoic acid; 2-Phosphoglycolate; 3 AMP; 3 CMP; 3 methylbutanoic acid; 3 UMP; 4-Aminobutanoate; Trans 4 Hydroxy L proline; 5-Aminopentanoate; 5-Dehydro-D-gluconate; 5'-deoxyribose; 5-Methylthio-D-ribose; 4-aminobenzoate-glutamate; L Arabinitol; L Arabinitol; Acetate; Acetaldehyde; N-Acetyl-D-glucosamine; N-Acetyl-D-mannosamine; N-Acetylmuramate; N-Acetylneuraminate; R Acetoin; Adenine; Adenosine; Agmatine; Beta-Alanine; Ala L asp L; Ala L glu L; Ala-L-Thr-L; D-Alanine; L-Alanine; Ala-Gln; Ala-His; Ala-Leu; L-alanylglycine; D-Allose; N-Acetyl-D-glucosamine(anhydrous)N-Acetylmuramic acid; L-Arabinose; Arbutin; L-Arginine; L-Ascorbate; L-Asparagine; D-Aspartate; L-Aspartate; Biotin; Calcium; Cellulose (n=4 repeating units); Cellobiose; Cys Gly; Methanethiol; Choline; N,N'-diacetylchitobiose; Citrate; Chloride; Carboxymycobactin T (R=8 carbon, final carbon is carboxyl group); CO2; Co2+; Copper; L-Cysteine; Cytidine; 2,3-dihydroxybenzoate; Diacetylchitobiose; Deoxyadenosine; DAMP; DCMP; Deoxycytidine; Dextrin; Deoxyguanosine; Dihydroxyacetone; Deoxyinosine; Deoxyribose; DTMP; DUMP; Deoxyuridine; Enterochelin; Fe2+; Iron (Fe3+); Fe(III)dicitrate; Ferrypyoverdine P putida KT2440 specific; Fe-enterobactin; Folate; Formate; N-Formimidoyl-L-glutamate; D-Fructose; L-Fucose; Fumarate; Sn-Glycero-3-phosphocholine; Sn-Glycero-3-phosphoethanolamine; Glycerophosphoglycerol; Sn-Glycero-3-phospho-1-inositol; Glycerophosphoserine; Beta D-Galactose; D-Galactose; Galactitol; D-Galacturonate; D-Glucosamine; D-Glucose; Alpha D-glucose; D Gluconate; D-Glucuronate; L-Glutamine; L-Glutamate; Beta-1,3/1,4-glucan (Barley, n=4, Glc beta1->3,4 Glc); Beta-1,3/1,4-glucan (Barley, n=6, Glc beta1->3,4 Glc); Gly asn L; Gly asp L; Gly-Cys; Glycine; Gly-Gln; Gly glu L; Gly-Leu; Gly-Met; Gly-Phe; Gly pro L C7H12N2O3; Gly-Tyr; D-Glyceraldehyde; Glycine betaine; Glycerol 3-phosphate; Glycerol; Glycine-glycine-glutamine tripeptide; Guanosine; Oxidized glutathione; Reduced glutathione; Guanine; Hydrogen peroxide; H2O; Hydrogen sulfide; H+; Hexadecanoate (n-C16:0); L-Histidine; Hydroquinone; Hexanoate (n-C6:0); Hypoxanthine; Isobutanol; L-Isoleucine; IMP; Myo-Inositol; Inosine; Iron bound extracellular staphyloferrin A; Iron bound extracellular staphyloferrin B; Potassium.

Boundary reactions, extracellular space, both ways: L-Lactate; Lactose; L-Leucine; Lipoate; Laminaribiose; L-Lysine; Lysine-glutamine-glycine tripeptide; Alpha Methyl D glucoside; L-Malate; Maltose; Maltoheptaose; Maltohexaose; Maltotriose; D-Mannose; 2(alpha-D-Mannosyl)-D-glycerate; Beta Methylglucoside; Methanol; Met L ala L C8H16N2O3S; D-Methionine; L-Methionine; L methionine R oxide; L Methionine S oxide; L-methionine-R-sulfoxide; L-Methionine Sulfoxide; Magnesium; Manganese; D-Mannitol 1-phosphate; D-Mannitol; Molybdate; Ammonium; NMN; Nitrite; Nitrate; O2; Octadecanoate (n-C18:0); Octadecenoate (n-C18:1); L Ornithine; Ornithine; Oxalate; Phenylacetaldehyde; Phenylethyl alcohol; Phenethylamine; L-Phenylalanine; Phosphate; Propanoyl phosphate; Diphosphate; L-Proline; Proline-histidine-glutamine tripeptide; Putrescine; Pyoverdine P putida specific; Raffinose; D-Ribose; Riboflavin C17H20N4O6; L-Rhamnose; Sulfur; Salicylate; Salmochelin-S4; Salmochelin-S4-Fe-III; Salicin; D-Sorbitol; D-Serine; L-Serine; Serine-glutamine-glycine tripeptide; Sulfate; Spermidine; Staphyloferrin A; Staphyloferrin B; Succinate; Sucrose; Taurine; Tagatose; Thiamin; L-Threonine; Thymidine; Trehalose; L-Tryptophan; Thiosulfate; Tetradecanoate (n-C14:0); Trithionate; L-Tyrosine; UDP-N-acetyl-D-glucosamine; Undecaprenyl diphosphate; Undecaprenyl phosphate; Uracil; Urate; Urea; Uridine; L-Valine; Xanthine; Xylotriose; D-Xylose; Xylan (4 backbone units, 1 glcur side chain); Xylobiose; Zinc.